One subsystem of AGORA2 Pantoea agglomerans IG1, a genome-scale metabolic model of Pantoea agglomerans IG1, version 2.01: 19 reactions and 21 genes.
Reactions are grouped by the subsystem they have in other AGORA2 strains.

reaction | equation | compartment | EC | gene rule | PMID
arabinose-5-phosphate isomerase | D-ribulose 5-phosphate(2-) <-> D-Arabinose 5-phosphate | cytoplasm | 5.3.1.13 | g.24285.CDS.4409 or g.24285.CDS.893 | -
D-arabitol dehydrogenase | D-Arabitol + NAD+ <-> H+ + NADH + D-xylulose | cytoplasm | 1.1.1.11 | g.24285.CDS.3101 or g.24285.CDS.3101 | -
xylose isomerase | aldehydo-D-xylose <-> D-xylulose | cytoplasm | 5.3.1.5 | g.24285.CDS.4330 or g.24285.CDS.4349 | -
altronate hydrolase | D-Altronate -> 2-Dehydro-3-deoxy-D-gluconate + H2O | cytoplasm | 4.2.1.7 | - | -
2-dehydro-3-deoxygluconokinase | 2-Dehydro-3-deoxy-D-gluconate + ATP -> 2-Dehydro-3-deoxy-D-gluconate 6-phosphate + ADP + H+ | cytoplasm | 2.7.1.178, 2.7.1.45 | 1110694.4.peg.3385 | -
L-arabinose isomerase | L-arabinose <-> L-Ribulose | cytoplasm | 5.3.1.4 | g.24285.CDS.766 or g.24285.CDS.1136 or g.24285.CDS.14 | -
D ribose aldose ketose isomerase | D-ribose <-> D-ribulose | cytoplasm | - | g.24285.CDS.1007 | -
glucuronate isomerase (D-glucuronate) | D-glucuronate <-> D-Fructuronate | cytoplasm | 5.3.1.12 | g.24285.CDS.2378 | -
Mannonate oxidoreductase | D-Mannonate + NAD+ <-> D-Fructuronate + H+ + NADH | cytoplasm | 1.1.1.57 | g.24285.CDS.2594 | -
glucuronate isomerase (D-galacturonate) | D-Galacturonate <-> D-Tagaturonate | cytoplasm | 5.3.1.12 | g.24285.CDS.2378 | -
tagaturonate reductase | D-Altronate + NAD+ <-> H+ + NADH + D-Tagaturonate | cytoplasm | 1.1.1.58 | g.24285.CDS.1974 | -
lacaldehyde reductase (R-propane-1,2-diol forming) | H+ + (R)-lactaldehyde + NADH <-> (R)-propane-1,2-diol + NAD+ | cytoplasm | 1.1.1.77 | g.24285.CDS.1132 | -
D-mannonate hydrolyase | D-Mannonate -> 2-Dehydro-3-deoxy-D-gluconate + H2O | cytoplasm | 4.2.1.8 | g.24285.CDS.3373 | -
ATP:D-ribulose-5-phosphate 1-phosphotransferase | ATP + D-ribulose 5-phosphate(2-) <-> ADP + H+ + D-Ribulose 1,5-bisphosphate | cytoplasm | 2.7.1.19 | g.24285.CDS.3398 | -
L-ribulose-5-phosphate 3-epimerase | L-Ribulose 5-phosphate <-> L-Xylulose 5-phosphate | cytoplasm | - | 1110694.4.peg.3201 | -
L-ribulose-phosphate 4-epimerase | L-Ribulose 5-phosphate <-> D-xylulose 5-phosphate(2-) | cytoplasm | 5.1.3.4 | g.24285.CDS.89 | -
Rhamnulokinase | ATP + L-xylulose <-> ADP + H+ + L-Xylulose 1-phosphate | cytoplasm | 2.7.1.5 | g.24285.CDS.492 | -
Rhamnulose-1-phosphate aldolase (xylulose-1-phosphate) | L-Xylulose 1-phosphate -> Dihydroxyacetone phosphate + glycolaldehyde | cytoplasm | 4.1.2.19 | g.24285.CDS.3028 | -
UDPglucoseNAD+ oxidoreductase | H2O + 2 NAD+ + UDPglucose <-> 3 H+ + 2 NADH + UDP-D-glucuronate | cytoplasm | 1.1.1.22 | g.24285.CDS.1878 | -

Subsystem: Pentose and glucuronate interconversions